L-rhamnose utilization in Listeria monocytogenes J0161
Subsystem of Listeria_monocytogenes_J0161_SEED_model (yw595/SEED), a genome-scale metabolic model of Listeria monocytogenes J0161. It holds 3 reactions and 4 genes.

- L-Rhamnose <=> L-Rhamnulose in the cytosol. L-Rhamnose ketol-isomerase (EC 5.3.1.14), encoded by peg.2008.
- ATP + L-Rhamnulose <=> ADP + L-Rhamnulose 1-phosphate in the cytosol. ATP:L-rhamnulose 1-phosphotransferase (EC 2.7.1.5), encoded by (peg.2009) or (peg.2010).
- L-Rhamnulose 1-phosphate <=> Glycerone-phosphate + L-Lactaldehyde in the cytosol. L-Rhamnulose-1-phosphate lactaldehyde-lyase (EC 4.1.2.19), encoded by peg.2007.

Genes: peg.2009, peg.2010, peg.2008, peg.2007